# Teichoic acid biosynthesis - Polynucleobacter sp. SHI8
KEGG pathway poln00552
Organism: Polynucleobacter sp. SHI8 (Prokaryotes > Bacteria > Betaproteobacteria > Polynucleobacter)
Genes are placed on KEGG's reference pathway by orthology. The organism may not use every step.
Only part of this genome's gene assignments is listed here.
Class: Metabolism > Glycan biosynthesis and metabolism

[Reactions]
- di-trans,poly-cis-Undecaprenyl diphosphate => di-trans,poly-cis-Undecaprenyl phosphate. di-trans,poly-cis-Undecaprenyl diphosphate + H2O <=> di-trans,poly-cis-Undecaprenyl phosphate + Orthophosphate (R05627, EC 3.6.1.27). Catalysed by undecaprenyl-diphosphatase: uppP2 (PSHI8_03130).
